One subsystem of Sinorhizobium_meliloti_1021_SEED_model (Unsaif/metabolic_modelling_advancements), a genome-scale metabolic model of Sinorhizobium meliloti 1021: 7 reactions and 12 genes.
The model file names no subsystems; reactions are grouped by the subsystem or pathway that their identifiers have in BiGG, VMH, KEGG or MetaCyc, so a group may be only a fragment of its pathway.

reaction | equation | compartment | EC | gene rule | PMID
D-Fructose-1,6-bisphosphate D-glyceraldehyde-3-phosphate-lyase | D fructose 1 6 bisphosphate <=> Glyceraldehyde3 phosphate + Glycerone phosphate | cytosol | 4.1.2.13 | smb21192 or smb20199 or smc03983 | -
D-Fructose-1,6-bisphosphate 1-phosphohydrolase | H2O + D fructose 1 6 bisphosphate => H + D fructose 6 phosphate + Phosphate | cytosol | 3.1.3.11 | smb20202 or unknown gene | -
Trimethylamine dehydrogenase | H2O + N,N-Dimethylmethanamine + Electron-transferring flavoprotein <=> Formaldehyde + dimethylamine + Reduced electron-transferring flavoprotein | cytosol | 1.5.8.2 | sma0257 | -
Trimethylamine-N-oxide formaldehyde-lyase | H + Trimethylamine N-oxide <=> Formaldehyde + dimethylamine | cytosol | 4.1.2.32 | smc04148 | -
S-(hydroxymethyl)glutathione synthase | GSH + Formaldehyde <=> S-(Hydroxymethyl)glutathione | cytosol | 4.4.1.22 | smb20186 | -
S-(hydroxymethyl)glutathione dehydrogenase | NAD + S-(Hydroxymethyl)glutathione <=> NADH + H + S-Formylglutathione | cytosol | 1.1.1.284 | smb20170 or smc01270 or sma2113 | -
S-Formylglutathione hydrolase | H2O + S-Formylglutathione <=> GSH + Formate + H | cytosol | 1.1.1.284 | smb20171 or smc01273 | -

Subsystem: Methane metabolism